AGORA2 Escherichia coli 2860650: Vitamin B12 metabolism
Organism: Escherichia coli 2860650
21 reactions and 14 genes.

- adenosyl-cobyric acid + 1-Aminopropan-2-ol ⇌ Adenosyl cobinamide + Water in the cytosol. adenosylcobinamide amidohydrolase (EC 3.5.1.90), encoded by WP_001307158.1. MetaNetX MNXR81558.
- Adenosyl cobinamide + ATP → Adenosyl cobinamide phosphate + ADP + proton in the cytosol. Adenosyl cobinamide kinase (EC 2.7.1.156), encoded by EC2860650_RS12885 or (WP_000951778.1 or EC2860650_RS02160). MetaNetX MNXR81559.
- Adenosyl cobinamide phosphate + GTP + proton → Adenosine-GDP-cobinamide + Diphosphate in the cytosol. Adenosyl cobinamide phosphate guanyltransferase (EC 2.7.1.156), encoded by 1116022.3.2528_35.peg. MetaNetX MNXR356.
- Adenosine-GDP-cobinamide + N1-(alpha-D-ribosyl)-5,6-dimethylbenzimidazole → Adenosylcobalamin + GMP + proton in the cytosol. Adenosylcobalamin 5-phosphate synthase (EC 3.1.3.73), encoded by 1116022.3.2527_37.peg. MetaNetX MNXR81563.
- ATP + Cob(I)alamin + proton ⇌ Adenosylcobalamin + triphosphate(5-) in the cytosol. cob(I)alamin adenosyltransferase (EC 2.5.1.17), no gene assigned. MetaNetX MNXR81874.
- ATP + Cobinamide + proton ⇌ Adenosyl cobinamide + triphosphate(5-) in the cytosol. Cobinamide adenyltransferase (EC 2.5.1.17), encoded by EC2860650_RS09180. MetaNetX MNXR81868.
- Adenosyl cobinamide + GTP → Adenosyl cobinamide phosphate + GDP + proton in the cytosol. Adenosyl cobinamide kinase (GTP) (EC 2.7.1.156), encoded by EC2860650_RS12885 or (WP_000951778.1 or EC2860650_RS02160). MetaNetX MNXR85460.
- adenosyl-cobyric acid + 1-Aminopropan-2-ol + ATP → Adenosyl cobinamide + ADP + proton + hydrogenphosphate in the cytosol. adenosylcobinamide-phosphate synthase (EC 6.3.1.10), encoded by 1116022.3.1568.peg. MetaNetX MNXR81553.
- adenosyl-cobyric acid + D-1-Aminopropan-2-ol O-phosphate + ATP → Adenosyl cobinamide phosphate + ADP + proton + hydrogenphosphate in the cytosol. adenosylcobinamide-phosphate synthase (EC 6.3.1.10), encoded by 1116022.3.1568.peg. MetaNetX MNXR469.
- S-Adenosyl-L-methionine + cobalt-precorrin 4 → S-Adenosyl-L-homocysteine + cobalt-precorrin 5 + proton in the cytosol. precorrin-4 C11-methyltransferase (EC 2.1.1.133), no gene assigned. MetaNetX MNXR68568.
- S-Adenosyl-L-methionine + Precorrin 1 ⇌ S-Adenosyl-L-homocysteine + dihydrosirohydrochlorin in the cytosol. S adenosyl L methionine precorrin 1 C methyltransferase, encoded by EC2860650_RS20630. MetaNetX MNXR6043.
- S-Adenosyl-L-methionine + Uroporphyrinogen III ⇌ S-Adenosyl-L-homocysteine + proton + Precorrin 1 in the cytosol. S adenosyl L methionine uroporphyrinogen III C methyltransferase, encoded by EC2860650_RS20630. MetaNetX MNXR5475.
- dihydrosirohydrochlorin + Nicotinamide adenine dinucleotide → proton + Nicotinamide adenine dinucleotide - reduced + sirohydrochlorin in the cytosol. sirohydrochlorin dehydrogenase (NAD) (EC 1.3.1.76, 2.1.1.107), encoded by 1116022.3.4054_1.peg or 1116022.3.4054_1.peg. MetaNetX MNXR69898.
- Fe2+ + sirohydrochlorin → 3 proton + Siroheme in the cytosol. sirohydrochlorin ferrochelatase (EC 2.1.1.107, 1.3.1.76, 4.99.1.4), encoded by EC2860650_RS20630. MetaNetX MNXR69900.
- S-Adenosyl-L-methionine + cobalt-precorrin 5 + Water → Acetaldehyde + S-Adenosyl-L-homocysteine + cobalt-precorrin 6 + proton in the cytosol. precorrin-5 C1-methyltransferase (EC 2.1.1.-), no gene assigned. MetaNetX MNXR68569.
- 2 S-Adenosyl-L-methionine + Coproporphyrinogen III → 2 Carbon dioxide + 2 5-Deoxyadenosine + 2 L-methionine + Protoporphyrinogen IX in the cytosol. Oxygen Independent coproporphyrinogen-III oxidase (EC 1.3.99.22), encoded by EC2860650_RS23215. MetaNetX MNXR1273.
- 3 Fumarate + Protoporphyrinogen IX → Protoporphyrin + 3 Succinate in the cytosol. protoporphyrinogen oxidase (anaerobic) (EC 1.3.3.4), encoded by EC2860650_RS23150. MetaNetX MNXR69778.
- 2 Cob(II)yrinate a,c diamide + Nicotinamide adenine dinucleotide - reduced → 2 Cob(I)yrinate a,c diamide + proton + Nicotinamide adenine dinucleotide in the cytosol. cob(II)yrinic acid a,c-diamide reductase (EC 1.16.8.1), no gene assigned. MetaNetX MNXR71302.
- ATP + Cob(I)yrinate a,c diamide + proton → Adenosyl cobyrinate diamide + triphosphate(5-) in the cytosol. cob(I)yrinic acid a,c-diamide adenosyltransferase (EC 2.5.1.17), encoded by 1116022.3.1805_29.peg. MetaNetX MNXR82082.
- ATP + L-threonine → ADP + proton + L-Threonine O-3-phosphate in the cytosol. L threonine kinase (EC 2.7.1.177), no gene assigned. MetaNetX MNXR27465.
- N1-(5-Phospho-alpha-D-ribosyl)-5,6-dimethylbenzimidazole + Water → hydrogenphosphate + N1-(alpha-D-ribosyl)-5,6-dimethylbenzimidazole in the cytosol. alpha-ribazole 5-phosphate phosphatase (EC 3.1.3.-), encoded by EC2860650_RS04965. MetaNetX MNXR4671.